AGORA 1.03 Brevibacterium linens BL2: Methionine and cysteine metabolism
Organism: Brevibacterium linens BL2
25 reactions and 27 genes.

reaction | equation | compartment | EC | gene rule | PMID
homoserine O-trans-acetylase | Acetyl-CoA + L-homoserine <-> O-Acetyl-L-homoserine + CoA | cytosol | 2.3.1.31 | 321955.3.peg.1034 | -
O-acetylhomoserine (thiol)-lyase | O-Acetyl-L-homoserine + Hydrogen sulfide -> acetate + H+ + L-homocysteine | cytosol | 2.5.1.49 | 321955.3.peg.1035 or 321955.3.peg.1839 | -
O-Acetyl-L-homoserine acetate-lyase | O-Acetyl-L-homoserine + Reduced thioredoxin + thiosulfate(2-) <-> acetate + H+ + L-homocysteine + Sulfite + Oxidized thioredoxin | cytosol | - | 321955.3.peg.1035 or 321955.3.peg.1839 | -
cysteine synthase (Thiosulfate) | O-Acetyl-L-serine + Reduced thioredoxin + thiosulfate(2-) <-> acetate + L-cysteine + H+ + Sulfite + Oxidized thioredoxin | cytosol | - | 321955.3.peg.149 | -
Cysteine Desulfhydrase | L-cysteine + H2O -> Hydrogen sulfide + Ammonium + pyruvate | cytosol | 4.4.1.1, 4.4.1.28, 4.4.1.8 | g.878.peg.3310 | -
cysteine synthase | O-Acetyl-L-serine + Hydrogen sulfide -> acetate + L-cysteine + H+ | cytosol | 2.5.1.47, 2.5.1.65 | 321955.3.peg.149 | -
O-Acetyl-L-homoserine succinate-lyase (adding cysteine) | O-Acetyl-L-homoserine + L-cysteine -> acetate + L-cystathionine + H+ | cytosol | 2.5.1.48 | 321955.3.peg.1383 | -
Cystathionine G-Lyase | L-cystathionine + H2O -> 2-Oxobutanoate + L-cysteine + Ammonium | cytosol | 4.4.1.1 | g.878.peg.3310 | -
O-succinylhomoserine lyase (elimination), reversible | H2O + O-Succinyl-L-homoserine <-> 2-Oxobutanoate + H+ + Ammonium + Succinate | cytosol | 2.5.1.48, 4.2.99.9, 4.3.1 | g.878.peg.3727 | -
O-succinylhomoserine lyase reversible | L-cysteine + O-Succinyl-L-homoserine <-> L-cystathionine + H+ + Succinate | cytosol | - | 321955.3.peg.1383 | -
cystathionine b-lyase | L-cystathionine + H2O -> L-homocysteine + Ammonium + pyruvate | cytosol | 4.4.1.8 | 321955.3.peg.2526 | -
Adenosylhomocysteinase | S-Adenosyl-L-homocysteine + H2O <-> Adenosine + L-homocysteine | cytosol | - | g.878.peg.2991 or (g.878.peg.2666 or g.878.peg.3166 or g.878.peg.1209) | -
homocysteine S-methyltransferase | S-Adenosyl-L-methionine + L-homocysteine -> S-Adenosyl-L-homocysteine + H+ + L-methionine | cytosol | 2.1.1, 2.1.1.10 | 321955.3.peg.1988 | -
Methyltransferase | 5 Methyltetrahydropteroyltri L glutamate + S-Adenosyl-L-homocysteine + H+ <-> S-Adenosyl-L-methionine + Tetrahydropteroyltri L glutamate | cytosol | - | g.878.peg.322 or g.878.peg.1984 | -
Methionine Adenosyltransferase | ATP + H2O + L-methionine -> S-Adenosyl-L-methionine + phosphate + Diphosphate | cytosol | 2.5.1.6 | g.878.peg.981 | -
methionine g lyase | H2O + L-methionine -> 2-Oxobutanoate + Methanethiol + Ammonium | cytosol | 4.4.1.11 | g.878.peg.2671 | -
Homocysteine Methyltransferase | L-homocysteine + S-Methyl-L-methionine -> H+ + 2 L-methionine | cytosol | 2.1.1.10 | g.878.peg.464 | -
5 methyltetrahydropteroyltriglutamate homocysteine S methyltransferase | 5 Methyltetrahydropteroyltri L glutamate + L-homocysteine -> L-methionine + Tetrahydropteroyltri L glutamate | cytosol | - | 321955.3.peg.1541 or 321955.3.peg.2382 | -
O-succinylhomoserine lyase (H2S), irreversible | Hydrogen sulfide + O-Succinyl-L-homoserine -> H+ + L-homocysteine + Succinate | cytosol | 2.5.1.-, 2.5.1.48 | 321955.3.peg.1383 | -
3-Mercaptolactate:NAD+ Oxidoreductase | 3-Mercaptolactate + NAD+ <-> H+ + 3-mercaptopyruvate + NADH | cytosol | - | g.878.peg.1895 or g.878.peg.822 | -
3-Mercaptopyruvate Sulfurtransferase | hydrogen cyanide + 3-mercaptopyruvate -> H+ + pyruvate + thiocyanate | cytosol | 2.8.1.2 | g.878.peg.3608 or g.878.peg.2561 | -
RE3009C | Phosphoadenosine phosphosulfate + Reduced thioredoxin -> 2 H+ + adenosine 3,5-bismonophosphate(4-) + Sulfite + Oxidized thioredoxin | cytosol | - | g.878.peg.1512 and g.878.peg.1512 | -
S-ribosylhomocysteine cleavage enzyme | S-Ribosyl-L-homocysteine -> 4,5-dihydroxy-2,3-pentanedione + L-homocysteine | cytosol | 4.4.1.21 | - | -
Serine acetyltransferase (EC 2.3.1.30) | Acetyl-CoA + L-serine -> O-Acetyl-L-serine + CoA | cytosol | - | 321955.3.peg.148 | -
L-Serine Ammonia-Lyase Ec:4.3.1.17 | L-serine -> Ammonium + pyruvate | cytosol | - | g.878.peg.629 and g.878.peg.629 | -